47678.1147 (emmamglass/PATHGENN): Fructose and mannose metabolism
Organism: Bacteroides caccae
19 reactions and 31 genes.
The model file names no subsystems; reactions are grouped by the subsystem or pathway that their identifiers have in BiGG, VMH, KEGG or MetaCyc, so a group may be only a fragment of its pathway.
The model names genes by KEGG entries, such as ful:C4N20_04100. These are probably homologs, not this organism's own genes.

reaction | equation | compartment | EC | gene rule | PMID
Mannose-1-Phosphate Guanylyltransferase | D-Mannose1-phosphate + GTP => PPi + GDP-mannose | cytosol | 2.7.7.13 | ful:C4N20_04100 or bcac:CGC64_02210 or bcac:CGC64_11790 or ppn:Palpr_3049 | -
GDP-D-mannose 4,6-dehydratase | GDP-mannose => GDP-4-dehydro-D-rhamnose + H2O | cytosol | 4.2.1.47 | hty:BN2458_PEG0800 or bcac:CGC64_11310 | -
GDP-L-fucose synthase | NADPH + H+ + GDP-4-dehydro-D-rhamnose <=> GDP-L-fucose + NADP | cytosol | 1.1.1.271 | bcac:CGC64_11305 | -
ATP:6-deoxy-L-galactose 1-phosphotransferase | L-Fucose + ATP <=> L-Fucose 1-phosphate + ADP + H+ | cytosol | 2.7.1.52 | sus:Acid_0569 | -
ATP:D-mannose 6-phosphotransferase | D-Mannose + ATP <=> ADP + H+ + D-mannose-6-phosphate | cytosol | 2.7.1.1, 2.7.1.7 | bcac:CGC64_17260 | -
D-mannose-6-phosphate aldose-ketose-isomerase | D-mannose-6-phosphate <=> 6-O-phosphonato-beta-D-fructofuranose | cytosol | 5.3.1.8 | bcac:CGC64_10375 | -
ATP:D-fructose 6-phosphotransferase | ATP + D-Fructose <=> ADP + H+ + 6-O-phosphonato-beta-D-fructofuranose | cytosol | 2.7.1.1, 2.7.1.4 | bcac:CGC64_17260 or bme:BMEI1779 or bcac:CGC64_04050 or bcac:CGC64_16865 | -
Diphosphate:Beta-D-Fructose-6-Phosphate 1-Phosphotransferase | PPi + 6-O-phosphonato-beta-D-fructofuranose <=> Phosphate + H+ + 1,6-di-O-phosphonato-beta-D-fructofuranose | cytosol | 2.7.1.90 | bcac:CGC64_10195 or bcac:CGC64_04325 | -
D-Mannose 6-phosphate 1,6-phosphomutase | D-Mannose1-phosphate <=> D-mannose-6-phosphate | cytosol | 5.4.2.8 | bcac:CGC64_06505 | -
beta-D-Fructan fructohydrolase | Levan + H2O <=> D-Fructose | cytosol | 3.2.1.80 | bcac:CGC64_16875 or bcac:CGC64_16900 or marf:CJ739_2575 | -
alpha-D-Glucose aldose-ketose-isomerase | ALPHA-D-GLUCOSE <=> D-Fructose | cytosol | 5.3.1.5 | bcac:CGC64_13310 | -
D-Allose-6-Phosphate Aldose-Ketose-Isomerase | D-Allose 6-phosphate <=> Allulose 6-phosphate | cytosol | 5.3.1.- | bcac:CGC64_10310 or pcay:FRD00_24375 | -
D-Fructose 1-phosphate D-glyceraldehyde-3-phosphate-lyase | D-fructose-1-phosphate <=> D-Glyceraldehyde + Glycerone-phosphate | cytosol | 4.1.2.13 | bcac:CGC64_16680 or bcac:CGC64_16405 | -
L-Fuculose-1-Phosphate Lactaldehyde-Lyase | L-Fuculose1-phosphate <=> Glycerone-phosphate + L-Lactaldehyde | cytosol | 4.1.2.17 | mer:MMINT_16520 | -
L-Rhamnulose-1-phosphate lactaldehyde-lyase | L-Rhamnulose 1-phosphate <=> Glycerone-phosphate + L-Lactaldehyde | cytosol | 4.1.2.19 | bcac:CGC64_05730 | -
L-Rhamnose ketol-isomerase | alpha-L-Rhamnose <=> L-Rhamnulose | cytosol | 5.3.1.14 | bcac:CGC64_05720 | -
ATP:L-rhamnulose 1-phosphotransferase | L-Rhamnulose + ATP <=> L-Rhamnulose 1-phosphate + ADP + H+ | cytosol | 2.7.1.5 | bcac:CGC64_05715 or bcac:CGC64_09820 | -
L-fucose:NAD+ 1-oxidoreductase | NAD + L-Fucose <=> L-Fucono-1,5-lactone + NADH + H+ | cytosol | 1.1.1.122 | sof:NCTC11214_00914 | -
L-Fucose Aldose-Ketose-Isomerase | L-Fucose <=> L-Fuculose | cytosol | 5.3.1.25, 5.3.1.3 | bcac:CGC64_09830 | -

Genes: bcac:CGC64_10375, ful:C4N20_04100, bcac:CGC64_02210, bcac:CGC64_11790, ppn:Palpr_3049, sus:Acid_0569, bcac:CGC64_17260, bme:BMEI1779, bcac:CGC64_04050, bcac:CGC64_16865, bcac:CGC64_16875, bcac:CGC64_16900, marf:CJ739_2575, bcac:CGC64_10310, pcay:FRD00_24375, bcac:CGC64_05715, bcac:CGC64_09820, bcac:CGC64_16680, bcac:CGC64_16405, bcac:CGC64_05720, bcac:CGC64_06505, hty:BN2458_PEG0800, bcac:CGC64_11310, mer:MMINT_16520, bcac:CGC64_10195, bcac:CGC64_04325, bcac:CGC64_11305, sof:NCTC11214_00914, bcac:CGC64_05730, bcac:CGC64_13310, bcac:CGC64_09830